# Oxidative phosphorylation - Hydrogenophaga sp. ANAO-22
KEGG pathway hyda00190
Organism: Hydrogenophaga sp. ANAO-22 (Prokaryotes > Bacteria > Betaproteobacteria > Hydrogenophaga)
Derived from the reference map by orthology, which does not show that the pathway is active here.
Class: Metabolism > Energy metabolism

Genes:
ABSY19_23980: NADH-quinone oxidoreductase subunit
ABSY19_23985: NADH-quinone oxidoreductase subunit
ABSY19_23990: NADH-quinone oxidoreductase subunit

Modules complete in this genome:
Cytochrome c oxidase, cbb3-type (M00156)
NADH:quinone oxidoreductase, prokaryotes (M00144)
Succinate dehydrogenase, prokaryotes (M00149)
Cytochrome bc1 complex respiratory unit (M00151)
Cytochrome c oxidase, prokaryotes (M00155)
F-type ATPase, prokaryotes and chloroplasts (M00157)
